# Cardiolipin Biosynthesis CL(16:0/22:5(7Z,10Z,13Z,16Z,19Z)/14:0/22:5(7Z,10Z,13Z,16Z,19Z)) (SMP0207987)

Organism: Homo sapiens
Category: Metabolic

## Summary
Cardiolipin (CL) is an important component of the inner mitochondrial membrane where it constitutes about 20% of the total lipid composition. It is essential for the optimal function of numerous enzymes that are involved in mitochondrial energy metabolism (Wikipedia). Cardiolipin biosynthesis occurs mainly in the mitochondria, but there also exists an alternative synthesis route for CDP-diacylglycerol that takes place in the endoplasmic reticulum. This second route may supplement this pathway. All membrane-localized enzymes are coloured dark green in the image. First, dihydroxyacetone phosphate (or glycerone phosphate) from glycolysis is used by the cytosolic enzyme glycerol-3-phosphate dehydrogenase [NAD(+)] to synthesize sn-glycerol 3-phosphate. Second, the mitochondrial outer membrane enzyme glycerol-3-phosphate acyltransferase esterifies an acyl-group to the sn-1 position of sn-glycerol 3-phosphate to form 1-acyl-sn-glycerol 3-phosphate (lysophosphatidic acid or LPA). Third, the enzyme 1-acyl-sn-glycerol-3-phosphate acyltransferase converts LPA into phosphatidic acid (PA or 1,2-diacyl-sn-glycerol 3-phosphate) by esterifying an acyl-group to the sn-2 position of the glycerol backbone. PA is then transferred to the inner mitochondrial membrane to continue cardiolipin synthesis. Fourth, magnesium-dependent phosphatidate cytidylyltransferase catalyzes the conversion of PA into CDP-diacylglycerol. Fifth, CDP-diacylglycerol--glycerol-3-phosphate 3-phosphatidyltransferase synthesizes phosphatidylglycerophosphate (PGP). Sixth, phosphatidylglycerophosphatase and protein-tyrosine phosphatase dephosphorylates PGP to form phosphatidylglycerol (PG). Last, cardiolipin synthase catalyzes the synthesis of cardiolipin by transferring a phosphatidyl group from a second CDP-diacylglycerol to PG. It requires a divalent metal cation cofactor.

## Proteins
Glycerol-3-phosphate dehydrogenase [NAD(+)], cytoplasmic (GPD1, P21695); 1-Acyl-sn-glycerol-3-phosphate acyltransferase epsilon (AGPAT5, Q9NUQ2); Phosphatidate cytidylyltransferase 2 (CDS2, O95674); CDP-diacylglycerol--glycerol-3-phosphate 3-phosphatidyltransferase, mitochondrial (PGS1, Q32NB8); Phosphatidylglycerophosphatase and protein-tyrosine phosphatase 1 (PTPMT1, Q8WUK0); Cardiolipin synthase (CRLS1, Q9UJA2); Glycerol-3-phosphate acyltransferase

## Genes in the diagram
GPAM

## Metabolites
CDP-DG(16:0/22:5(7Z,10Z,13Z,16Z,19Z)); Clupanodonoyl-CoA; Coenzyme A; Cytidine monophosphate; Cytidine triphosphate; Dihydroxyacetone phosphate; Glycerol 3-phosphate; Hydrogen Ion; LysoPA(16:0/0:0); NAD; NADH; PA(16:0/22:5(7Z,10Z,13Z,16Z,19Z)); PG(16:0/16:0); PGP(16:0/22:5(7Z,10Z,13Z,16Z,19Z)); Phosphate; Pyrophosphate; Water

## Reactions among these elements
1. Dihydroxyacetone phosphate + NADH => Glycerol 3-phosphate + NAD; catalysed by Glycerol-3-phosphate dehydrogenase [NAD(+)], cytoplasmic (GPD1)
2. LysoPA(16:0/0:0) + Clupanodonoyl-CoA => PA(16:0/22:5(7Z,10Z,13Z,16Z,19Z)) + Coenzyme A; catalysed by 1-Acyl-sn-glycerol-3-phosphate acyltransferase epsilon (AGPAT5)
3. Cytidine triphosphate + PA(16:0/22:5(7Z,10Z,13Z,16Z,19Z)) => Pyrophosphate + CDP-DG(16:0/22:5(7Z,10Z,13Z,16Z,19Z)); catalysed by Phosphatidate cytidylyltransferase 2 (CDS2)
4. CDP-DG(16:0/22:5(7Z,10Z,13Z,16Z,19Z)) + Glycerol 3-phosphate => PGP(16:0/22:5(7Z,10Z,13Z,16Z,19Z)) + Cytidine monophosphate; catalysed by CDP-diacylglycerol--glycerol-3-phosphate 3-phosphatidyltransferase, mitochondrial (PGS1)

## References
PMID 16678169, PMID 21173190, PMID 22409430, PMID 16460752, PMID 24549054, PMID 7772607, PMID 14702039, PMID 17974005